Cardiolipin Biosynthesis CL(i-12:0/i-13:0/i-13:0/i-20:0) (SMP0051526, PW052434)

Organism: Homo sapiens
Category: Disease

Summary:
Cardiolipin (CL) is an important component of the inner mitochondrial membrane where it constitutes about 20% of the total lipid composition. It is essential for the optimal function of numerous enzymes that are involved in mitochondrial energy metabolism. (Wikipedia) Cardiolipin biosynthesis occurs mainly in the mitochondria, but there also exists an alternative synthesis route for CDP-diacylglycerol that takes place in the endoplasmic reticulum. This second route may supplement this pathway. All membrane-localized enzymes are coloured dark green in the image. First, dihydroxyacetone phosphate (or glycerone phosphate) from glycolysis is used by the cytosolic enzyme glycerol-3-phosphate dehydrogenase [NAD(+)] to synthesize sn-glycerol 3-phosphate. Second, the mitochondrial outer membrane enzyme glycerol-3-phosphate acyltransferase esterifies an acyl-group to the sn-1 position of sn-glycerol 3-phosphate to form 1-acyl-sn-glycerol 3-phosphate (lysophosphatidic acid or LPA). Third, the enzyme 1-acyl-sn-glycerol-3-phosphate acyltransferase converts LPA into phosphatidic acid (PA or 1,2-diacyl-sn-glycerol 3-phosphate) by esterifying an acyl-group to the sn-2 position of the glycerol backbone. PA is then transferred to the inner mitochondrial membrane to continue cardiolipin synthesis. Fourth, magnesium-dependent phosphatidate cytidylyltransferase catalyzes the conversion of PA into CDP-diacylglycerol. Fifth, CDP-diacylglycerol--glycerol-3-phosphate 3-phosphatidyltransferase synthesizes phosphatidylglycerophosphate (PGP). Sixth, phosphatidylglycerophosphatase and protein-tyrosine phosphatase dephosphorylates PGP to form phosphatidylglycerol (PG). Last, cardiolipin synthase catalyzes the synthesis of cardiolipin by transferring a phosphatidyl group from a second CDP-diacylglycerol to PG. It requires a divalent metal cation cofactor. Newly synthesized cardiolipins undergo remodeling, a process carried out by the enzyme tafazzin. A mutated tafazzin gene disrupts this post-synthetic remodeling and causes Barth syndrome (BTHS), an X-linked human disease (PMID: 16973164). BTHS patients seem to lack acyl specificity and consequently, many potential cardiolipin species can exist (PMID: 16226238).

Reactions and transport:
1. NADH + Dihydroxyacetone phosphate + Hydrogen Ion => NAD + Glycerol 3-phosphate; enzyme: Glycerol-3-phosphate dehydrogenase [NAD(+)], cytoplasmic (GPD1)
2. Isododecanoyl-CoA + Glycerol 3-phosphate => Coenzyme A + LPA(i-12:0/0:0); enzyme: Glycerol-3-phosphate acyltransferase 1, mitochondrial (GPAM)
3. LPA(i-12:0/0:0) + Isotridecanoyl-CoA => PA(i-12:0/i-13:0) + Coenzyme A; enzyme: 1-acyl-sn-glycerol-3-phosphate acyltransferase epsilon (AGPAT5)
4. PA(i-12:0/i-13:0) + Cytidine triphosphate => Pyrophosphate + CDP-DG(i-12:0/i-13:0); enzyme: Phosphatidate cytidylyltransferase 2 (CDS2); EC 2.7.7.41
5. CDP-DG(i-12:0/i-13:0) + Glycerol 3-phosphate => Cytidine monophosphate + PGP(i-12:0/i-13:0); enzyme: CDP-diacylglycerol--glycerol-3-phosphate 3-phosphatidyltransferase, mitochondrial (PGS1); EC 2.7.8.5
6. Water + PGP(i-12:0/i-13:0) => PG(i-12:0/i-13:0) + Phosphate; enzyme: Phosphatidylglycerophosphatase and protein-tyrosine phosphatase 1 (PTPMT1)
7. PG(i-12:0/i-13:0) + CDP-DG(i-13:0/i-20:0) => CL(i-12:0/i-13:0/i-13:0/i-20:0) + Cytidine monophosphate; enzyme: Cardiolipin synthase (CRLS1)

Linked pathways:
Glycolysis via Dihydroxyacetone phosphate

Proteins:
Phosphatidate cytidylyltransferase 2 (CDS2, O95674); Cardiolipin synthase (CRLS1, Q9UJA2); CDP-diacylglycerol--glycerol-3-phosphate 3-phosphatidyltransferase, mitochondrial (PGS1, Q32NB8); Glycerol-3-phosphate acyltransferase 1, mitochondrial (GPAM, Q9HCL2); Glycerol-3-phosphate dehydrogenase [NAD(+)], cytoplasmic (GPD1, P21695); Phosphatidylglycerophosphatase and protein-tyrosine phosphatase 1 (PTPMT1, Q8WUK0); 1-acyl-sn-glycerol-3-phosphate acyltransferase epsilon (AGPAT5, Q9NUQ2)

Metabolites:
CDP-DG(i-12:0/i-13:0); CDP-DG(i-13:0/i-20:0); CL(i-12:0/i-13:0/i-13:0/i-20:0); Coenzyme A; Cytidine monophosphate; Cytidine triphosphate; Dihydroxyacetone phosphate; Glycerol 3-phosphate; Hydrogen Ion; Isododecanoyl-CoA; Isotridecanoyl-CoA; LPA(i-12:0/0:0); NAD; NADH; PA(i-12:0/i-13:0); PG(i-12:0/i-13:0); PGP(i-12:0/i-13:0); Phosphate; Pyrophosphate; Water

References:
PMID 16678169, PMID 21173190, PMID 22409430, PMID 18238778, PMID 16460752, PMID 24549054, PMID 7772607, PMID 14702039, PMID 17974005